ecModel (SysBioChalmers/EnzymeConstrained_humanModels): Transport (part 113 of 114)
Organism: Homo sapiens
21726 reactions and 2353 genes.
The model file names no subsystems; reactions are grouped by the subsystem or pathway that their identifiers have in BiGG, VMH, KEGG or MetaCyc, so a group may be only a fragment of its pathway.

reaction | equation | compartment | EC | gene rule | PMID
RE3335R_REVNo4: Long-Chain-Fatty-Acid- Coenzyme A Ligase (reversible) (No4) | 0.000231481 prot_P33121 [extracellular] + pmet_RE3335R_REV [endoplasmic reticulum] -> 6,7-dihydro-5-oxo-12-epi-LTB4 [endoplasmic reticulum] + ATP [endoplasmic reticulum] + CoA [endoplasmic reticulum] | several | - | ACSL1 | -
RE3335R_REVNo5: Long-Chain-Fatty-Acid- Coenzyme A Ligase (reversible) (No5) | 0.000231481 prot_Q9UKU0 [extracellular] + pmet_RE3335R_REV [endoplasmic reticulum] -> 6,7-dihydro-5-oxo-12-epi-LTB4 [endoplasmic reticulum] + ATP [endoplasmic reticulum] + CoA [endoplasmic reticulum] | several | - | ACSL6 | -
RE3335R_REVNo6: Long-Chain-Fatty-Acid- Coenzyme A Ligase (reversible) (No6) | 0.000231481 prot_Q9ULC5 [extracellular] + pmet_RE3335R_REV [endoplasmic reticulum] -> 6,7-dihydro-5-oxo-12-epi-LTB4 [endoplasmic reticulum] + ATP [endoplasmic reticulum] + CoA [endoplasmic reticulum] | several | - | ACSL5 | -
RE3335X_REVNo1: Long-Chain-Fatty-Acid- Coenzyme A Ligase (reversible) (No1) | 0.000231481 prot_O60488 [extracellular] + pmet_RE3335X_REV [peroxisome] -> 6,7-dihydro-5-oxo-12-epi-LTB4 [peroxisome] + ATP [peroxisome] + CoA [peroxisome] | several | - | ACSL4 | -
RE3335X_REVNo2: Long-Chain-Fatty-Acid- Coenzyme A Ligase (reversible) (No2) | 0.000231481 prot_O95573 [extracellular] + pmet_RE3335X_REV [peroxisome] -> 6,7-dihydro-5-oxo-12-epi-LTB4 [peroxisome] + ATP [peroxisome] + CoA [peroxisome] | several | - | ACSL3 | -
RE3335X_REVNo3: Long-Chain-Fatty-Acid- Coenzyme A Ligase (reversible) (No3) | 0.000231481 prot_O14975 [extracellular] + pmet_RE3335X_REV [peroxisome] -> 6,7-dihydro-5-oxo-12-epi-LTB4 [peroxisome] + ATP [peroxisome] + CoA [peroxisome] | several | - | SLC27A2 | -
RE3335X_REVNo4: Long-Chain-Fatty-Acid- Coenzyme A Ligase (reversible) (No4) | 0.000231481 prot_P33121 [extracellular] + pmet_RE3335X_REV [peroxisome] -> 6,7-dihydro-5-oxo-12-epi-LTB4 [peroxisome] + ATP [peroxisome] + CoA [peroxisome] | several | - | ACSL1 | -
RE3335X_REVNo5: Long-Chain-Fatty-Acid- Coenzyme A Ligase (reversible) (No5) | 0.000231481 prot_Q9UKU0 [extracellular] + pmet_RE3335X_REV [peroxisome] -> 6,7-dihydro-5-oxo-12-epi-LTB4 [peroxisome] + ATP [peroxisome] + CoA [peroxisome] | several | - | ACSL6 | -
RE3335X_REVNo6: Long-Chain-Fatty-Acid- Coenzyme A Ligase (reversible) (No6) | 0.000231481 prot_Q9ULC5 [extracellular] + pmet_RE3335X_REV [peroxisome] -> 6,7-dihydro-5-oxo-12-epi-LTB4 [peroxisome] + ATP [peroxisome] + CoA [peroxisome] | several | - | ACSL5 | -
RE3345M_REVNo1: Long-Chain-Fatty-Acid- Coenzyme A Ligase (reversible) (No1) | 0.000231481 prot_O60488 [extracellular] + pmet_RE3345M_REV [mitochondria] -> 6,7-dihydro-5-oxo-12-epi-LTB4 [mitochondria] + ATP [mitochondria] + CoA [mitochondria] | several | - | ACSL4 | -
RE3345M_REVNo2: Long-Chain-Fatty-Acid- Coenzyme A Ligase (reversible) (No2) | 0.000231481 prot_O95573 [extracellular] + pmet_RE3345M_REV [mitochondria] -> 6,7-dihydro-5-oxo-12-epi-LTB4 [mitochondria] + ATP [mitochondria] + CoA [mitochondria] | several | - | ACSL3 | -
RE3345M_REVNo3: Long-Chain-Fatty-Acid- Coenzyme A Ligase (reversible) (No3) | 0.000231481 prot_P33121 [extracellular] + pmet_RE3345M_REV [mitochondria] -> 6,7-dihydro-5-oxo-12-epi-LTB4 [mitochondria] + ATP [mitochondria] + CoA [mitochondria] | several | - | ACSL1 | -
RE3345M_REVNo4: Long-Chain-Fatty-Acid- Coenzyme A Ligase (reversible) (No4) | 0.000231481 prot_Q9UKU0 [extracellular] + pmet_RE3345M_REV [mitochondria] -> 6,7-dihydro-5-oxo-12-epi-LTB4 [mitochondria] + ATP [mitochondria] + CoA [mitochondria] | several | - | ACSL6 | -
RE3345M_REVNo5: Long-Chain-Fatty-Acid- Coenzyme A Ligase (reversible) (No5) | 0.000231481 prot_Q9ULC5 [extracellular] + pmet_RE3345M_REV [mitochondria] -> 6,7-dihydro-5-oxo-12-epi-LTB4 [mitochondria] + ATP [mitochondria] + CoA [mitochondria] | several | - | ACSL5 | -
RE3345R_REVNo1: Long-Chain-Fatty-Acid- Coenzyme A Ligase (reversible) (No1) | 0.000231481 prot_O60488 [extracellular] + pmet_RE3345R_REV [endoplasmic reticulum] -> 6,7-dihydro-5-oxo-12-epi-LTB4 [endoplasmic reticulum] + ATP [endoplasmic reticulum] + CoA [endoplasmic reticulum] | several | - | ACSL4 | -
RE3345R_REVNo2: Long-Chain-Fatty-Acid- Coenzyme A Ligase (reversible) (No2) | 0.000231481 prot_O95573 [extracellular] + pmet_RE3345R_REV [endoplasmic reticulum] -> 6,7-dihydro-5-oxo-12-epi-LTB4 [endoplasmic reticulum] + ATP [endoplasmic reticulum] + CoA [endoplasmic reticulum] | several | - | ACSL3 | -
RE3345R_REVNo3: Long-Chain-Fatty-Acid- Coenzyme A Ligase (reversible) (No3) | 0.000231481 prot_O14975 [extracellular] + pmet_RE3345R_REV [endoplasmic reticulum] -> 6,7-dihydro-5-oxo-12-epi-LTB4 [endoplasmic reticulum] + ATP [endoplasmic reticulum] + CoA [endoplasmic reticulum] | several | - | SLC27A2 | -
RE3345R_REVNo4: Long-Chain-Fatty-Acid- Coenzyme A Ligase (reversible) (No4) | 0.000231481 prot_P33121 [extracellular] + pmet_RE3345R_REV [endoplasmic reticulum] -> 6,7-dihydro-5-oxo-12-epi-LTB4 [endoplasmic reticulum] + ATP [endoplasmic reticulum] + CoA [endoplasmic reticulum] | several | - | ACSL1 | -
RE3345R_REVNo5: Long-Chain-Fatty-Acid- Coenzyme A Ligase (reversible) (No5) | 0.000231481 prot_Q9UKU0 [extracellular] + pmet_RE3345R_REV [endoplasmic reticulum] -> 6,7-dihydro-5-oxo-12-epi-LTB4 [endoplasmic reticulum] + ATP [endoplasmic reticulum] + CoA [endoplasmic reticulum] | several | - | ACSL6 | -
RE3345R_REVNo6: Long-Chain-Fatty-Acid- Coenzyme A Ligase (reversible) (No6) | 0.000231481 prot_Q9ULC5 [extracellular] + pmet_RE3345R_REV [endoplasmic reticulum] -> 6,7-dihydro-5-oxo-12-epi-LTB4 [endoplasmic reticulum] + ATP [endoplasmic reticulum] + CoA [endoplasmic reticulum] | several | - | ACSL5 | -
RE3345X_REVNo1: Long-Chain-Fatty-Acid- Coenzyme A Ligase (reversible) (No1) | 0.000231481 prot_O60488 [extracellular] + pmet_RE3345X_REV [peroxisome] -> 6,7-dihydro-5-oxo-12-epi-LTB4 [peroxisome] + ATP [peroxisome] + CoA [peroxisome] | several | - | ACSL4 | -
RE3345X_REVNo2: Long-Chain-Fatty-Acid- Coenzyme A Ligase (reversible) (No2) | 0.000231481 prot_O95573 [extracellular] + pmet_RE3345X_REV [peroxisome] -> 6,7-dihydro-5-oxo-12-epi-LTB4 [peroxisome] + ATP [peroxisome] + CoA [peroxisome] | several | - | ACSL3 | -
RE3345X_REVNo3: Long-Chain-Fatty-Acid- Coenzyme A Ligase (reversible) (No3) | 0.000231481 prot_O14975 [extracellular] + pmet_RE3345X_REV [peroxisome] -> 6,7-dihydro-5-oxo-12-epi-LTB4 [peroxisome] + ATP [peroxisome] + CoA [peroxisome] | several | - | SLC27A2 | -
RE3345X_REVNo4: Long-Chain-Fatty-Acid- Coenzyme A Ligase (reversible) (No4) | 0.000231481 prot_P33121 [extracellular] + pmet_RE3345X_REV [peroxisome] -> 6,7-dihydro-5-oxo-12-epi-LTB4 [peroxisome] + ATP [peroxisome] + CoA [peroxisome] | several | - | ACSL1 | -
RE3345X_REVNo5: Long-Chain-Fatty-Acid- Coenzyme A Ligase (reversible) (No5) | 0.000231481 prot_Q9UKU0 [extracellular] + pmet_RE3345X_REV [peroxisome] -> 6,7-dihydro-5-oxo-12-epi-LTB4 [peroxisome] + ATP [peroxisome] + CoA [peroxisome] | several | - | ACSL6 | -
RE3345X_REVNo6: Long-Chain-Fatty-Acid- Coenzyme A Ligase (reversible) (No6) | 0.000231481 prot_Q9ULC5 [extracellular] + pmet_RE3345X_REV [peroxisome] -> 6,7-dihydro-5-oxo-12-epi-LTB4 [peroxisome] + ATP [peroxisome] + CoA [peroxisome] | several | - | ACSL5 | -
RE3346C_REVNo1: Aldehyde Dehydrogenase (NAD+) (reversible) (No1) | 6.13196e-06 prot_P30838 [extracellular] + pmet_RE3346C_REV [cytosol] -> 3alpha,7alpha,12alpha-trihydroxy-5beta-cholestanate [cytosol] + 2 H+ [cytosol] + NADH [cytosol] | several | - | ALDH3A1 | -
RE3346C_REVNo2: Aldehyde Dehydrogenase (NAD+) (reversible) (No2) | 7.93651e-05 prot_P49189 [extracellular] + pmet_RE3346C_REV [cytosol] -> 3alpha,7alpha,12alpha-trihydroxy-5beta-cholestanate [cytosol] + 2 H+ [cytosol] + NADH [cytosol] | several | - | ALDH9A1 | -
RE3398M_REVNo1: Enoyl Coenzyme A Hydratase (reversible) (No1) | 2.38368e-06 prot_P40939 [extracellular] + pmet_RE3398M_REV [mitochondria] -> 8(S)-hydroxy-hexadeca-(2E,6E,10Z)-trienoate [mitochondria] + H2O [mitochondria] | several | - | HADHA | -
RE3398M_REVNo2: Enoyl Coenzyme A Hydratase (reversible) (No2) | 1.52877e-07 prot_Q08426 [extracellular] + pmet_RE3398M_REV [mitochondria] -> 8(S)-hydroxy-hexadeca-(2E,6E,10Z)-trienoate [mitochondria] + H2O [mitochondria] | several | - | EHHADH | -
RE3398M_REVNo3: Enoyl Coenzyme A Hydratase (reversible) (No3) | 4.90167e-08 prot_P30084 [extracellular] + pmet_RE3398M_REV [mitochondria] -> 8(S)-hydroxy-hexadeca-(2E,6E,10Z)-trienoate [mitochondria] + H2O [mitochondria] | several | - | ECHS1 | -
RE3398M_REVNo4: Enoyl Coenzyme A Hydratase (reversible) (No4) | 1.87688e-05 prot_P55084 [extracellular] + pmet_RE3398M_REV [mitochondria] -> 8(S)-hydroxy-hexadeca-(2E,6E,10Z)-trienoate [mitochondria] + H2O [mitochondria] | several | - | HADHB | -
RE3446M_REVNo1: Long-Chain-Fatty-Acid- Coenzyme A Ligase (reversible) (No1) | 0.000231481 prot_O60488 [extracellular] + pmet_RE3446M_REV [mitochondria] -> 10,11-dihydro-12-epi-LTB4 [mitochondria] + ATP [mitochondria] + CoA [mitochondria] | several | - | ACSL4 | -
RE3446M_REVNo2: Long-Chain-Fatty-Acid- Coenzyme A Ligase (reversible) (No2) | 0.000231481 prot_O95573 [extracellular] + pmet_RE3446M_REV [mitochondria] -> 10,11-dihydro-12-epi-LTB4 [mitochondria] + ATP [mitochondria] + CoA [mitochondria] | several | - | ACSL3 | -
RE3446M_REVNo3: Long-Chain-Fatty-Acid- Coenzyme A Ligase (reversible) (No3) | 0.000231481 prot_P33121 [extracellular] + pmet_RE3446M_REV [mitochondria] -> 10,11-dihydro-12-epi-LTB4 [mitochondria] + ATP [mitochondria] + CoA [mitochondria] | several | - | ACSL1 | -
RE3446M_REVNo4: Long-Chain-Fatty-Acid- Coenzyme A Ligase (reversible) (No4) | 0.000231481 prot_Q9UKU0 [extracellular] + pmet_RE3446M_REV [mitochondria] -> 10,11-dihydro-12-epi-LTB4 [mitochondria] + ATP [mitochondria] + CoA [mitochondria] | several | - | ACSL6 | -
RE3446M_REVNo5: Long-Chain-Fatty-Acid- Coenzyme A Ligase (reversible) (No5) | 0.000231481 prot_Q9ULC5 [extracellular] + pmet_RE3446M_REV [mitochondria] -> 10,11-dihydro-12-epi-LTB4 [mitochondria] + ATP [mitochondria] + CoA [mitochondria] | several | - | ACSL5 | -
RE3446R_REVNo1: Long-Chain-Fatty-Acid- Coenzyme A Ligase (reversible) (No1) | 0.000231481 prot_O60488 [extracellular] + pmet_RE3446R_REV [endoplasmic reticulum] -> ATP [endoplasmic reticulum] + CoA [endoplasmic reticulum] + 10,11-dihydro-12-epi-LTB4 [endoplasmic reticulum] | several | - | ACSL4 | -
RE3446R_REVNo2: Long-Chain-Fatty-Acid- Coenzyme A Ligase (reversible) (No2) | 0.000231481 prot_O95573 [extracellular] + pmet_RE3446R_REV [endoplasmic reticulum] -> ATP [endoplasmic reticulum] + CoA [endoplasmic reticulum] + 10,11-dihydro-12-epi-LTB4 [endoplasmic reticulum] | several | - | ACSL3 | -
RE3446R_REVNo3: Long-Chain-Fatty-Acid- Coenzyme A Ligase (reversible) (No3) | 0.000231481 prot_O14975 [extracellular] + pmet_RE3446R_REV [endoplasmic reticulum] -> ATP [endoplasmic reticulum] + CoA [endoplasmic reticulum] + 10,11-dihydro-12-epi-LTB4 [endoplasmic reticulum] | several | - | SLC27A2 | -
RE3446R_REVNo4: Long-Chain-Fatty-Acid- Coenzyme A Ligase (reversible) (No4) | 0.000231481 prot_P33121 [extracellular] + pmet_RE3446R_REV [endoplasmic reticulum] -> ATP [endoplasmic reticulum] + CoA [endoplasmic reticulum] + 10,11-dihydro-12-epi-LTB4 [endoplasmic reticulum] | several | - | ACSL1 | -
RE3446R_REVNo5: Long-Chain-Fatty-Acid- Coenzyme A Ligase (reversible) (No5) | 0.000231481 prot_Q9UKU0 [extracellular] + pmet_RE3446R_REV [endoplasmic reticulum] -> ATP [endoplasmic reticulum] + CoA [endoplasmic reticulum] + 10,11-dihydro-12-epi-LTB4 [endoplasmic reticulum] | several | - | ACSL6 | -
RE3446R_REVNo6: Long-Chain-Fatty-Acid- Coenzyme A Ligase (reversible) (No6) | 0.000231481 prot_Q9ULC5 [extracellular] + pmet_RE3446R_REV [endoplasmic reticulum] -> ATP [endoplasmic reticulum] + CoA [endoplasmic reticulum] + 10,11-dihydro-12-epi-LTB4 [endoplasmic reticulum] | several | - | ACSL5 | -
RE3446X_REVNo1: Long-Chain-Fatty-Acid- Coenzyme A Ligase (reversible) (No1) | 0.000231481 prot_O60488 [extracellular] + pmet_RE3446X_REV [peroxisome] -> 10,11-dihydro-12-epi-LTB4 [peroxisome] + ATP [peroxisome] + CoA [peroxisome] | several | - | ACSL4 | -
RE3446X_REVNo2: Long-Chain-Fatty-Acid- Coenzyme A Ligase (reversible) (No2) | 0.000231481 prot_O95573 [extracellular] + pmet_RE3446X_REV [peroxisome] -> 10,11-dihydro-12-epi-LTB4 [peroxisome] + ATP [peroxisome] + CoA [peroxisome] | several | - | ACSL3 | -
RE3446X_REVNo3: Long-Chain-Fatty-Acid- Coenzyme A Ligase (reversible) (No3) | 0.000231481 prot_O14975 [extracellular] + pmet_RE3446X_REV [peroxisome] -> 10,11-dihydro-12-epi-LTB4 [peroxisome] + ATP [peroxisome] + CoA [peroxisome] | several | - | SLC27A2 | -
RE3446X_REVNo4: Long-Chain-Fatty-Acid- Coenzyme A Ligase (reversible) (No4) | 0.000231481 prot_P33121 [extracellular] + pmet_RE3446X_REV [peroxisome] -> 10,11-dihydro-12-epi-LTB4 [peroxisome] + ATP [peroxisome] + CoA [peroxisome] | several | - | ACSL1 | -
RE3446X_REVNo5: Long-Chain-Fatty-Acid- Coenzyme A Ligase (reversible) (No5) | 0.000231481 prot_Q9UKU0 [extracellular] + pmet_RE3446X_REV [peroxisome] -> 10,11-dihydro-12-epi-LTB4 [peroxisome] + ATP [peroxisome] + CoA [peroxisome] | several | - | ACSL6 | -
RE3446X_REVNo6: Long-Chain-Fatty-Acid- Coenzyme A Ligase (reversible) (No6) | 0.000231481 prot_Q9ULC5 [extracellular] + pmet_RE3446X_REV [peroxisome] -> 10,11-dihydro-12-epi-LTB4 [peroxisome] + ATP [peroxisome] + CoA [peroxisome] | several | - | ACSL5 | -
RE3470C_REVNo1: Carbonyl Reductase (NADPH) (reversible) (No1) | 1.55183e-06 prot_P16152 [extracellular] + pmet_RE3470C_REV [cytosol] -> leukotriene B4 [cytosol] + NADP+ [cytosol] | several | - | CBR1 | -
RE3470C_REVNo2: Carbonyl Reductase (NADPH) (reversible) (No2) | 1.55183e-06 prot_O75828 [extracellular] + pmet_RE3470C_REV [cytosol] -> leukotriene B4 [cytosol] + NADP+ [cytosol] | several | - | CBR3 | -
RE3582X_REVNo1: Dodecenoyl Coenzyme A Isomerase (reversible) (No1) | 1.52877e-07 prot_Q08426 [extracellular] + pmet_RE3582X_REV [peroxisome] -> 18-COOH-(15E)-dinor-LTE4-CoA [peroxisome] | several | - | EHHADH | -
RE3582X_REVNo2: Dodecenoyl Coenzyme A Isomerase (reversible) (No2) | 1.0175e-05 prot_O75521 [extracellular] + pmet_RE3582X_REV [peroxisome] -> 18-COOH-(15E)-dinor-LTE4-CoA [peroxisome] | several | - | ECI2 | -
C100CPT1_REVNo1: Production of Decanoylcarnitine (reversible) (No1) | 0.00574384 prot_P50416 [extracellular] + pmet_C100CPT1_REV [cytosol] -> decanoyl-CoA [cytosol] + L-carnitine [cytosol] | several | - | CPT1A | -
C100CPT1_REVNo2: Production of Decanoylcarnitine (reversible) (No2) | 0.00574384 prot_Q8TCG5 [extracellular] + pmet_C100CPT1_REV [cytosol] -> decanoyl-CoA [cytosol] + L-carnitine [cytosol] | several | - | CPT1C | -
C100CPT1_REVNo3: Production of Decanoylcarnitine (reversible) (No3) | 0.00574384 prot_Q92523 [extracellular] + pmet_C100CPT1_REV [cytosol] -> decanoyl-CoA [cytosol] + L-carnitine [cytosol] | several | - | CPT1B | -
C101CPT1_REVNo1: Production of Decenoylcarnitine (reversible) (No1) | 0.00574384 prot_P50416 [extracellular] + pmet_C101CPT1_REV [cytosol] -> L-carnitine [cytosol] + Decenoyl Coenzyme A [cytosol] | several | - | CPT1A | -
C101CPT1_REVNo2: Production of Decenoylcarnitine (reversible) (No2) | 0.00574384 prot_Q8TCG5 [extracellular] + pmet_C101CPT1_REV [cytosol] -> L-carnitine [cytosol] + Decenoyl Coenzyme A [cytosol] | several | - | CPT1C | -
C101CPT1_REVNo3: Production of Decenoylcarnitine (reversible) (No3) | 0.00574384 prot_Q92523 [extracellular] + pmet_C101CPT1_REV [cytosol] -> L-carnitine [cytosol] + Decenoyl Coenzyme A [cytosol] | several | - | CPT1B | -
C102CPT1_REVNo1: Production of Decadienoylcarnitine (reversible) (No1) | 0.00574384 prot_P50416 [extracellular] + pmet_C102CPT1_REV [cytosol] -> L-carnitine [cytosol] + Decadienoyl Coenzyme A [cytosol] | several | - | CPT1A | -
C102CPT1_REVNo2: Production of Decadienoylcarnitine (reversible) (No2) | 0.00574384 prot_Q8TCG5 [extracellular] + pmet_C102CPT1_REV [cytosol] -> L-carnitine [cytosol] + Decadienoyl Coenzyme A [cytosol] | several | - | CPT1C | -
C102CPT1_REVNo3: Production of Decadienoylcarnitine (reversible) (No3) | 0.00574384 prot_Q92523 [extracellular] + pmet_C102CPT1_REV [cytosol] -> L-carnitine [cytosol] + Decadienoyl Coenzyme A [cytosol] | several | - | CPT1B | -
C10DCc_REVNo1: Production of Sebacoylcarnitine (reversible) (No1) | 0.00574384 prot_P50416 [extracellular] + pmet_C10DCc_REV [cytosol] -> L-carnitine [cytosol] + Sebacoyl Coenzyme A [cytosol] | several | - | CPT1A | -
C10DCc_REVNo2: Production of Sebacoylcarnitine (reversible) (No2) | 0.00574384 prot_Q8TCG5 [extracellular] + pmet_C10DCc_REV [cytosol] -> L-carnitine [cytosol] + Sebacoyl Coenzyme A [cytosol] | several | - | CPT1C | -
C10DCc_REVNo3: Production of Sebacoylcarnitine (reversible) (No3) | 0.00574384 prot_Q92523 [extracellular] + pmet_C10DCc_REV [cytosol] -> L-carnitine [cytosol] + Sebacoyl Coenzyme A [cytosol] | several | - | CPT1B | -
C10OHc_REVNo1: Production of 3-Ohdecanoylcarnitinec (reversible) (No1) | 0.00574384 prot_P50416 [extracellular] + pmet_C10OHc_REV [cytosol] -> L-carnitine [cytosol] + (S)-hydroxydecanoyl-CoA [cytosol] | several | - | CPT1A | -
C10OHc_REVNo2: Production of 3-Ohdecanoylcarnitinec (reversible) (No2) | 0.00574384 prot_Q8TCG5 [extracellular] + pmet_C10OHc_REV [cytosol] -> L-carnitine [cytosol] + (S)-hydroxydecanoyl-CoA [cytosol] | several | - | CPT1C | -
C10OHc_REVNo3: Production of 3-Ohdecanoylcarnitinec (reversible) (No3) | 0.00574384 prot_Q92523 [extracellular] + pmet_C10OHc_REV [cytosol] -> L-carnitine [cytosol] + (S)-hydroxydecanoyl-CoA [cytosol] | several | - | CPT1B | -
C120CPT1_REVNo1: Production of Dodecanoylcarnitine (reversible) (No1) | 0.00574384 prot_P50416 [extracellular] + pmet_C120CPT1_REV [cytosol] -> lauroyl-CoA [cytosol] + L-carnitine [cytosol] | several | - | CPT1A | -
C120CPT1_REVNo2: Production of Dodecanoylcarnitine (reversible) (No2) | 0.00574384 prot_Q8TCG5 [extracellular] + pmet_C120CPT1_REV [cytosol] -> lauroyl-CoA [cytosol] + L-carnitine [cytosol] | several | - | CPT1C | -
C120CPT1_REVNo3: Production of Dodecanoylcarnitine (reversible) (No3) | 0.00574384 prot_Q92523 [extracellular] + pmet_C120CPT1_REV [cytosol] -> lauroyl-CoA [cytosol] + L-carnitine [cytosol] | several | - | CPT1B | -
C121CPT1_REVNo1: Production of Dodecenoylcarnitine (reversible) (No1) | 0.00574384 prot_P50416 [extracellular] + pmet_C121CPT1_REV [cytosol] -> L-carnitine [cytosol] + (2E)-dodecenoyl-CoA [cytosol] | several | - | CPT1A | -
C121CPT1_REVNo2: Production of Dodecenoylcarnitine (reversible) (No2) | 0.00574384 prot_Q8TCG5 [extracellular] + pmet_C121CPT1_REV [cytosol] -> L-carnitine [cytosol] + (2E)-dodecenoyl-CoA [cytosol] | several | - | CPT1C | -
C121CPT1_REVNo3: Production of Dodecenoylcarnitine (reversible) (No3) | 0.00574384 prot_Q92523 [extracellular] + pmet_C121CPT1_REV [cytosol] -> L-carnitine [cytosol] + (2E)-dodecenoyl-CoA [cytosol] | several | - | CPT1B | -
C12OHc_REVNo1: Production of 3-Ohdodecanoylcarnitinec (reversible) (No1) | 0.00574384 prot_P50416 [extracellular] + pmet_C12OHc_REV [cytosol] -> L-carnitine [cytosol] + (S)-3-hydroxydodecanoyl-CoA [cytosol] | several | - | CPT1A | -
C12OHc_REVNo2: Production of 3-Ohdodecanoylcarnitinec (reversible) (No2) | 0.00574384 prot_Q8TCG5 [extracellular] + pmet_C12OHc_REV [cytosol] -> L-carnitine [cytosol] + (S)-3-hydroxydodecanoyl-CoA [cytosol] | several | - | CPT1C | -
C12OHc_REVNo3: Production of 3-Ohdodecanoylcarnitinec (reversible) (No3) | 0.00574384 prot_Q92523 [extracellular] + pmet_C12OHc_REV [cytosol] -> L-carnitine [cytosol] + (S)-3-hydroxydodecanoyl-CoA [cytosol] | several | - | CPT1B | -
C140CPT1_REVNo1: Production of Myristoylcarnitine (reversible) (No1) | 0.00574384 prot_P50416 [extracellular] + pmet_C140CPT1_REV [cytosol] -> L-carnitine [cytosol] + myristoyl-CoA [cytosol] | several | - | CPT1A | -
C140CPT1_REVNo2: Production of Myristoylcarnitine (reversible) (No2) | 0.00574384 prot_Q8TCG5 [extracellular] + pmet_C140CPT1_REV [cytosol] -> L-carnitine [cytosol] + myristoyl-CoA [cytosol] | several | - | CPT1C | -
C140CPT1_REVNo3: Production of Myristoylcarnitine (reversible) (No3) | 0.00574384 prot_Q92523 [extracellular] + pmet_C140CPT1_REV [cytosol] -> L-carnitine [cytosol] + myristoyl-CoA [cytosol] | several | - | CPT1B | -
C141CPT1_REVNo1: Production of Tetradecenoylcarnitine (reversible) (No1) | 0.00574384 prot_P50416 [extracellular] + pmet_C141CPT1_REV [cytosol] -> L-carnitine [cytosol] + Tetradecenoyl Coenzyme A [cytosol] | several | - | CPT1A | -
C141CPT1_REVNo2: Production of Tetradecenoylcarnitine (reversible) (No2) | 0.00574384 prot_Q8TCG5 [extracellular] + pmet_C141CPT1_REV [cytosol] -> L-carnitine [cytosol] + Tetradecenoyl Coenzyme A [cytosol] | several | - | CPT1C | -
C141CPT1_REVNo3: Production of Tetradecenoylcarnitine (reversible) (No3) | 0.00574384 prot_Q92523 [extracellular] + pmet_C141CPT1_REV [cytosol] -> L-carnitine [cytosol] + Tetradecenoyl Coenzyme A [cytosol] | several | - | CPT1B | -
C141OHc_REVNo1: Production of 3-Hydroxytetradecenoyl Carnitine (reversible) (No1) | 0.00574384 prot_P50416 [extracellular] + pmet_C141OHc_REV [cytosol] -> L-carnitine [cytosol] + 3-Hydroxy Tetradecenoyl-7 Coenzyme A [cytosol] | several | - | CPT1A | -
C141OHc_REVNo2: Production of 3-Hydroxytetradecenoyl Carnitine (reversible) (No2) | 0.00574384 prot_Q8TCG5 [extracellular] + pmet_C141OHc_REV [cytosol] -> L-carnitine [cytosol] + 3-Hydroxy Tetradecenoyl-7 Coenzyme A [cytosol] | several | - | CPT1C | -
C141OHc_REVNo3: Production of 3-Hydroxytetradecenoyl Carnitine (reversible) (No3) | 0.00574384 prot_Q92523 [extracellular] + pmet_C141OHc_REV [cytosol] -> L-carnitine [cytosol] + 3-Hydroxy Tetradecenoyl-7 Coenzyme A [cytosol] | several | - | CPT1B | -
C142CPT1_REVNo1: Production of Tetradecadienoylcarnitine (reversible) (No1) | 0.00574384 prot_P50416 [extracellular] + pmet_C142CPT1_REV [cytosol] -> L-carnitine [cytosol] + Tetradecadienoyl Coenzyme A [cytosol] | several | - | CPT1A | -
C142CPT1_REVNo2: Production of Tetradecadienoylcarnitine (reversible) (No2) | 0.00574384 prot_Q8TCG5 [extracellular] + pmet_C142CPT1_REV [cytosol] -> L-carnitine [cytosol] + Tetradecadienoyl Coenzyme A [cytosol] | several | - | CPT1C | -
C142CPT1_REVNo3: Production of Tetradecadienoylcarnitine (reversible) (No3) | 0.00574384 prot_Q92523 [extracellular] + pmet_C142CPT1_REV [cytosol] -> L-carnitine [cytosol] + Tetradecadienoyl Coenzyme A [cytosol] | several | - | CPT1B | -
C142OHc_REVNo1: Production of 3-Hydroxytetradeca Dienoyl Carnitine (reversible) (No1) | 0.00574384 prot_P50416 [extracellular] + pmet_C142OHc_REV [cytosol] -> L-carnitine [cytosol] + 3-Hydroxy Trans5,8Tetradecadienoyl Coenzyme A [cytosol] | several | - | CPT1A | -
C142OHc_REVNo2: Production of 3-Hydroxytetradeca Dienoyl Carnitine (reversible) (No2) | 0.00574384 prot_Q8TCG5 [extracellular] + pmet_C142OHc_REV [cytosol] -> L-carnitine [cytosol] + 3-Hydroxy Trans5,8Tetradecadienoyl Coenzyme A [cytosol] | several | - | CPT1C | -
C142OHc_REVNo3: Production of 3-Hydroxytetradeca Dienoyl Carnitine (reversible) (No3) | 0.00574384 prot_Q92523 [extracellular] + pmet_C142OHc_REV [cytosol] -> L-carnitine [cytosol] + 3-Hydroxy Trans5,8Tetradecadienoyl Coenzyme A [cytosol] | several | - | CPT1B | -
C14OHc_REVNo1: Production of 3-Hydroxytetradecanoylcarnitine (reversible) (No1) | 0.00574384 prot_P50416 [extracellular] + pmet_C14OHc_REV [cytosol] -> L-carnitine [cytosol] + (S)-3-hydroxytetradecanoyl-CoA [cytosol] | several | - | CPT1A | -
C14OHc_REVNo2: Production of 3-Hydroxytetradecanoylcarnitine (reversible) (No2) | 0.00574384 prot_Q8TCG5 [extracellular] + pmet_C14OHc_REV [cytosol] -> L-carnitine [cytosol] + (S)-3-hydroxytetradecanoyl-CoA [cytosol] | several | - | CPT1C | -
C14OHc_REVNo3: Production of 3-Hydroxytetradecanoylcarnitine (reversible) (No3) | 0.00574384 prot_Q92523 [extracellular] + pmet_C14OHc_REV [cytosol] -> L-carnitine [cytosol] + (S)-3-hydroxytetradecanoyl-CoA [cytosol] | several | - | CPT1B | -
C161OHc_REVNo1: Production of 3-Hydroxyhexadecenoylcarnitine (reversible) (No1) | 0.00574384 prot_P50416 [extracellular] + pmet_C161OHc_REV [cytosol] -> L-carnitine [cytosol] + 3-Hydroxyhexadecenoyl Coenzyme A [cytosol] | several | - | CPT1A | -
C161OHc_REVNo2: Production of 3-Hydroxyhexadecenoylcarnitine (reversible) (No2) | 0.00574384 prot_Q8TCG5 [extracellular] + pmet_C161OHc_REV [cytosol] -> L-carnitine [cytosol] + 3-Hydroxyhexadecenoyl Coenzyme A [cytosol] | several | - | CPT1C | -
C161OHc_REVNo3: Production of 3-Hydroxyhexadecenoylcarnitine (reversible) (No3) | 0.00574384 prot_Q92523 [extracellular] + pmet_C161OHc_REV [cytosol] -> L-carnitine [cytosol] + 3-Hydroxyhexadecenoyl Coenzyme A [cytosol] | several | - | CPT1B | -
C162OHc_REVNo1: Production of 3-Hydroxy Hexadecadienoyl Carnitine (reversible) (No1) | 0.00574384 prot_P50416 [extracellular] + pmet_C162OHc_REV [cytosol] -> L-carnitine [cytosol] + 3-Hydroxy Trans7,10-Hexadecadienoyl Coenzyme A [cytosol] | several | - | CPT1A | -
C162OHc_REVNo2: Production of 3-Hydroxy Hexadecadienoyl Carnitine (reversible) (No2) | 0.00574384 prot_Q8TCG5 [extracellular] + pmet_C162OHc_REV [cytosol] -> L-carnitine [cytosol] + 3-Hydroxy Trans7,10-Hexadecadienoyl Coenzyme A [cytosol] | several | - | CPT1C | -
C162OHc_REVNo3: Production of 3-Hydroxy Hexadecadienoyl Carnitine (reversible) (No3) | 0.00574384 prot_Q92523 [extracellular] + pmet_C162OHc_REV [cytosol] -> L-carnitine [cytosol] + 3-Hydroxy Trans7,10-Hexadecadienoyl Coenzyme A [cytosol] | several | - | CPT1B | -
C16DCc_REVNo1: Production of Hexadecanedioylcarnitine (reversible) (No1) | 0.00574384 prot_P50416 [extracellular] + pmet_C16DCc_REV [cytosol] -> L-carnitine [cytosol] + Hexadecanedioyl Coenzyme A [cytosol] | several | - | CPT1A | -
C16DCc_REVNo2: Production of Hexadecanedioylcarnitine (reversible) (No2) | 0.00574384 prot_Q8TCG5 [extracellular] + pmet_C16DCc_REV [cytosol] -> L-carnitine [cytosol] + Hexadecanedioyl Coenzyme A [cytosol] | several | - | CPT1C | -
C16DCc_REVNo3: Production of Hexadecanedioylcarnitine (reversible) (No3) | 0.00574384 prot_Q92523 [extracellular] + pmet_C16DCc_REV [cytosol] -> L-carnitine [cytosol] + Hexadecanedioyl Coenzyme A [cytosol] | several | - | CPT1B | -
C16OHc_REVNo1: Production of 3-Hydroxyhexadecanoylcarnitinec (reversible) (No1) | 0.00574384 prot_P50416 [extracellular] + pmet_C16OHc_REV [cytosol] -> L-carnitine [cytosol] + 3-Hydroxyhexadecanoyl Coenzyme A [cytosol] | several | - | CPT1A | -
C16OHc_REVNo2: Production of 3-Hydroxyhexadecanoylcarnitinec (reversible) (No2) | 0.00574384 prot_Q8TCG5 [extracellular] + pmet_C16OHc_REV [cytosol] -> L-carnitine [cytosol] + 3-Hydroxyhexadecanoyl Coenzyme A [cytosol] | several | - | CPT1C | -
C16OHc_REVNo3: Production of 3-Hydroxyhexadecanoylcarnitinec (reversible) (No3) | 0.00574384 prot_Q92523 [extracellular] + pmet_C16OHc_REV [cytosol] -> L-carnitine [cytosol] + 3-Hydroxyhexadecanoyl Coenzyme A [cytosol] | several | - | CPT1B | -
C181OHc_REVNo1: Production of 3-Hydroxyoctadecenoylcarnitinec (reversible) (No1) | 0.00574384 prot_P50416 [extracellular] + pmet_C181OHc_REV [cytosol] -> L-carnitine [cytosol] + 3-Hydroxyoctadecenoyl Coenzyme A [cytosol] | several | - | CPT1A | -
C181OHc_REVNo2: Production of 3-Hydroxyoctadecenoylcarnitinec (reversible) (No2) | 0.00574384 prot_Q8TCG5 [extracellular] + pmet_C181OHc_REV [cytosol] -> L-carnitine [cytosol] + 3-Hydroxyoctadecenoyl Coenzyme A [cytosol] | several | - | CPT1C | -
C181OHc_REVNo3: Production of 3-Hydroxyoctadecenoylcarnitinec (reversible) (No3) | 0.00574384 prot_Q92523 [extracellular] + pmet_C181OHc_REV [cytosol] -> L-carnitine [cytosol] + 3-Hydroxyoctadecenoyl Coenzyme A [cytosol] | several | - | CPT1B | -
C182OHc_REVNo1: Production of 3-Hydroxyoctadecadienoylcarnitine (reversible) (No1) | 0.00574384 prot_P50416 [extracellular] + pmet_C182OHc_REV [cytosol] -> L-carnitine [cytosol] + 3-Hydroxyoctadecadienoyl Coenzyme A [cytosol] | several | - | CPT1A | -
C182OHc_REVNo2: Production of 3-Hydroxyoctadecadienoylcarnitine (reversible) (No2) | 0.00574384 prot_Q8TCG5 [extracellular] + pmet_C182OHc_REV [cytosol] -> L-carnitine [cytosol] + 3-Hydroxyoctadecadienoyl Coenzyme A [cytosol] | several | - | CPT1C | -
C182OHc_REVNo3: Production of 3-Hydroxyoctadecadienoylcarnitine (reversible) (No3) | 0.00574384 prot_Q92523 [extracellular] + pmet_C182OHc_REV [cytosol] -> L-carnitine [cytosol] + 3-Hydroxyoctadecadienoyl Coenzyme A [cytosol] | several | - | CPT1B | -
C18OHc_REVNo1: Production of 3-Hydroxyoctadecanoylcarnitine (reversible) (No1) | 0.00574384 prot_P50416 [extracellular] + pmet_C18OHc_REV [cytosol] -> L-carnitine [cytosol] + (S)-3-Hydroxyoctadecanoyl Coenzyme A [cytosol] | several | - | CPT1A | -
C18OHc_REVNo2: Production of 3-Hydroxyoctadecanoylcarnitine (reversible) (No2) | 0.00574384 prot_Q8TCG5 [extracellular] + pmet_C18OHc_REV [cytosol] -> L-carnitine [cytosol] + (S)-3-Hydroxyoctadecanoyl Coenzyme A [cytosol] | several | - | CPT1C | -
C18OHc_REVNo3: Production of 3-Hydroxyoctadecanoylcarnitine (reversible) (No3) | 0.00574384 prot_Q92523 [extracellular] + pmet_C18OHc_REV [cytosol] -> L-carnitine [cytosol] + (S)-3-Hydroxyoctadecanoyl Coenzyme A [cytosol] | several | - | CPT1B | -
C4OHc_REVNo1: Production of 3-Hydroxybytyryl Carnitinec (reversible) (No1) | 0.00574384 prot_P50416 [extracellular] + pmet_C4OHc_REV [cytosol] -> L-carnitine [cytosol] + (R)-3-hydroxybutanoyl-CoA [cytosol] | several | - | CPT1A | -
C4OHc_REVNo2: Production of 3-Hydroxybytyryl Carnitinec (reversible) (No2) | 0.00574384 prot_Q8TCG5 [extracellular] + pmet_C4OHc_REV [cytosol] -> L-carnitine [cytosol] + (R)-3-hydroxybutanoyl-CoA [cytosol] | several | - | CPT1C | -
C4OHc_REVNo3: Production of 3-Hydroxybytyryl Carnitinec (reversible) (No3) | 0.00574384 prot_Q92523 [extracellular] + pmet_C4OHc_REV [cytosol] -> L-carnitine [cytosol] + (R)-3-hydroxybutanoyl-CoA [cytosol] | several | - | CPT1B | -
C50CPT1_REVNo1: Production of Isovalerylcarnitine (reversible) (No1) | 0.00574384 prot_P50416 [extracellular] + pmet_C50CPT1_REV [cytosol] -> L-carnitine [cytosol] + isovaleryl-CoA [cytosol] | several | - | CPT1A | -
C50CPT1_REVNo2: Production of Isovalerylcarnitine (reversible) (No2) | 0.00574384 prot_Q8TCG5 [extracellular] + pmet_C50CPT1_REV [cytosol] -> L-carnitine [cytosol] + isovaleryl-CoA [cytosol] | several | - | CPT1C | -
C50CPT1_REVNo3: Production of Isovalerylcarnitine (reversible) (No3) | 0.00574384 prot_Q92523 [extracellular] + pmet_C50CPT1_REV [cytosol] -> L-carnitine [cytosol] + isovaleryl-CoA [cytosol] | several | - | CPT1B | -
C51CPT1_REVNo1: Production of Tiglylcarnitine (reversible) (No1) | 0.00574384 prot_P50416 [extracellular] + pmet_C51CPT1_REV [cytosol] -> L-carnitine [cytosol] + tiglyl-CoA [cytosol] | several | - | CPT1A | -
C51CPT1_REVNo2: Production of Tiglylcarnitine (reversible) (No2) | 0.00574384 prot_Q8TCG5 [extracellular] + pmet_C51CPT1_REV [cytosol] -> L-carnitine [cytosol] + tiglyl-CoA [cytosol] | several | - | CPT1C | -
C51CPT1_REVNo3: Production of Tiglylcarnitine (reversible) (No3) | 0.00574384 prot_Q92523 [extracellular] + pmet_C51CPT1_REV [cytosol] -> L-carnitine [cytosol] + tiglyl-CoA [cytosol] | several | - | CPT1B | -
C60CPT1_REVNo1: Production of Hexanoylcarnitine (reversible) (No1) | 0.00574384 prot_P50416 [extracellular] + pmet_C60CPT1_REV [cytosol] -> hexanoyl-CoA [cytosol] + L-carnitine [cytosol] | several | - | CPT1A | -
C60CPT1_REVNo2: Production of Hexanoylcarnitine (reversible) (No2) | 0.00574384 prot_Q8TCG5 [extracellular] + pmet_C60CPT1_REV [cytosol] -> hexanoyl-CoA [cytosol] + L-carnitine [cytosol] | several | - | CPT1C | -
C60CPT1_REVNo3: Production of Hexanoylcarnitine (reversible) (No3) | 0.00574384 prot_Q92523 [extracellular] + pmet_C60CPT1_REV [cytosol] -> hexanoyl-CoA [cytosol] + L-carnitine [cytosol] | several | - | CPT1B | -
C6DCc_REVNo1: Production of Adipoylcarnitine (reversible) (No1) | 0.00574384 prot_P50416 [extracellular] + pmet_C6DCc_REV [cytosol] -> L-carnitine [cytosol] + Adipoyl Coenzyme A [cytosol] | several | - | CPT1A | -
C6DCc_REVNo2: Production of Adipoylcarnitine (reversible) (No2) | 0.00574384 prot_Q8TCG5 [extracellular] + pmet_C6DCc_REV [cytosol] -> L-carnitine [cytosol] + Adipoyl Coenzyme A [cytosol] | several | - | CPT1C | -
C6DCc_REVNo3: Production of Adipoylcarnitine (reversible) (No3) | 0.00574384 prot_Q92523 [extracellular] + pmet_C6DCc_REV [cytosol] -> L-carnitine [cytosol] + Adipoyl Coenzyme A [cytosol] | several | - | CPT1B | -
C80CPT1_REVNo1: Production of Octanoylcarnitine (reversible) (No1) | 0.00574384 prot_P50416 [extracellular] + pmet_C80CPT1_REV [cytosol] -> L-carnitine [cytosol] + octanoyl-CoA [cytosol] | several | - | CPT1A | -
C80CPT1_REVNo2: Production of Octanoylcarnitine (reversible) (No2) | 0.00574384 prot_Q8TCG5 [extracellular] + pmet_C80CPT1_REV [cytosol] -> L-carnitine [cytosol] + octanoyl-CoA [cytosol] | several | - | CPT1C | -
C80CPT1_REVNo3: Production of Octanoylcarnitine (reversible) (No3) | 0.00574384 prot_Q92523 [extracellular] + pmet_C80CPT1_REV [cytosol] -> L-carnitine [cytosol] + octanoyl-CoA [cytosol] | several | - | CPT1B | -
C81CPT1_REVNo1: Production of Ocetenoylcarnitine (reversible) (No1) | 0.00574384 prot_P50416 [extracellular] + pmet_C81CPT1_REV [cytosol] -> L-carnitine [cytosol] + Octenoyl Coenzyme A [cytosol] | several | - | CPT1A | -
C81CPT1_REVNo2: Production of Ocetenoylcarnitine (reversible) (No2) | 0.00574384 prot_Q8TCG5 [extracellular] + pmet_C81CPT1_REV [cytosol] -> L-carnitine [cytosol] + Octenoyl Coenzyme A [cytosol] | several | - | CPT1C | -
C81CPT1_REVNo3: Production of Ocetenoylcarnitine (reversible) (No3) | 0.00574384 prot_Q92523 [extracellular] + pmet_C81CPT1_REV [cytosol] -> L-carnitine [cytosol] + Octenoyl Coenzyme A [cytosol] | several | - | CPT1B | -
C8DCc_REVNo1: Production of Suberylcarnitine (reversible) (No1) | 0.00574384 prot_P50416 [extracellular] + pmet_C8DCc_REV [cytosol] -> L-carnitine [cytosol] + Suberyl Coenzyme A [cytosol] | several | - | CPT1A | -
C8DCc_REVNo2: Production of Suberylcarnitine (reversible) (No2) | 0.00574384 prot_Q8TCG5 [extracellular] + pmet_C8DCc_REV [cytosol] -> L-carnitine [cytosol] + Suberyl Coenzyme A [cytosol] | several | - | CPT1C | -
C8DCc_REVNo3: Production of Suberylcarnitine (reversible) (No3) | 0.00574384 prot_Q92523 [extracellular] + pmet_C8DCc_REV [cytosol] -> L-carnitine [cytosol] + Suberyl Coenzyme A [cytosol] | several | - | CPT1B | -
FAOXC12DCc_REVNo1: Formation of Dodecanedioyl Carnitine (reversible) (No1) | 0.00574384 prot_P50416 [extracellular] + pmet_FAOXC12DCc_REV [cytosol] -> L-carnitine [cytosol] + Dodecanedioyl Coenzyme A [cytosol] | several | - | CPT1A | -
FAOXC12DCc_REVNo2: Formation of Dodecanedioyl Carnitine (reversible) (No2) | 0.00574384 prot_Q8TCG5 [extracellular] + pmet_FAOXC12DCc_REV [cytosol] -> L-carnitine [cytosol] + Dodecanedioyl Coenzyme A [cytosol] | several | - | CPT1C | -
FAOXC12DCc_REVNo3: Formation of Dodecanedioyl Carnitine (reversible) (No3) | 0.00574384 prot_Q92523 [extracellular] + pmet_FAOXC12DCc_REV [cytosol] -> L-carnitine [cytosol] + Dodecanedioyl Coenzyme A [cytosol] | several | - | CPT1B | -
FAOXC3DC_REVNo1: Malonylcoa->Malonylcarnitine (reversible) (No1) | 0.00574384 prot_P50416 [extracellular] + pmet_FAOXC3DC_REV [cytosol] -> L-carnitine [cytosol] + malonyl-CoA [cytosol] | several | - | CPT1A | -
FAOXC3DC_REVNo2: Malonylcoa->Malonylcarnitine (reversible) (No2) | 0.00574384 prot_Q8TCG5 [extracellular] + pmet_FAOXC3DC_REV [cytosol] -> L-carnitine [cytosol] + malonyl-CoA [cytosol] | several | - | CPT1C | -
FAOXC3DC_REVNo3: Malonylcoa->Malonylcarnitine (reversible) (No3) | 0.00574384 prot_Q92523 [extracellular] + pmet_FAOXC3DC_REV [cytosol] -> L-carnitine [cytosol] + malonyl-CoA [cytosol] | several | - | CPT1B | -
FAOXC4C4DCc_REVNo1: Succ->C4Dcc (reversible) (No1) | 0.00574384 prot_P50416 [extracellular] + pmet_FAOXC4C4DCc_REV [cytosol] -> L-carnitine [cytosol] + succinyl-CoA [cytosol] | several | - | CPT1A | -
FAOXC4C4DCc_REVNo2: Succ->C4Dcc (reversible) (No2) | 0.00574384 prot_Q8TCG5 [extracellular] + pmet_FAOXC4C4DCc_REV [cytosol] -> L-carnitine [cytosol] + succinyl-CoA [cytosol] | several | - | CPT1C | -
FAOXC4C4DCc_REVNo3: Succ->C4Dcc (reversible) (No3) | 0.00574384 prot_Q92523 [extracellular] + pmet_FAOXC4C4DCc_REV [cytosol] -> L-carnitine [cytosol] + succinyl-CoA [cytosol] | several | - | CPT1B | -
FAOXC5C5DCc_REVNo1: Production of Glutaryl Carnitine (reversible) (No1) | 0.00574384 prot_P50416 [extracellular] + pmet_FAOXC5C5DCc_REV [cytosol] -> H+ [cytosol] + L-carnitine [cytosol] + glutaryl-CoA [cytosol] | several | - | CPT1A | -
FAOXC5C5DCc_REVNo2: Production of Glutaryl Carnitine (reversible) (No2) | 0.00574384 prot_Q8TCG5 [extracellular] + pmet_FAOXC5C5DCc_REV [cytosol] -> H+ [cytosol] + L-carnitine [cytosol] + glutaryl-CoA [cytosol] | several | - | CPT1C | -
FAOXC5C5DCc_REVNo3: Production of Glutaryl Carnitine (reversible) (No3) | 0.00574384 prot_Q92523 [extracellular] + pmet_FAOXC5C5DCc_REV [cytosol] -> H+ [cytosol] + L-carnitine [cytosol] + glutaryl-CoA [cytosol] | several | - | CPT1B | -
FAOXC5OHc_REVNo1: (3-Hydroxyisovalerylcoa->3-Hydroxyisovalerylcarnitine) (reversible) (No1) | 0.00574384 prot_P50416 [extracellular] + pmet_FAOXC5OHc_REV [cytosol] -> L-carnitine [cytosol] + 3-Hydroxyisovaleryl Coenzyme A [cytosol] | several | - | CPT1A | -
FAOXC5OHc_REVNo2: (3-Hydroxyisovalerylcoa->3-Hydroxyisovalerylcarnitine) (reversible) (No2) | 0.00574384 prot_Q8TCG5 [extracellular] + pmet_FAOXC5OHc_REV [cytosol] -> L-carnitine [cytosol] + 3-Hydroxyisovaleryl Coenzyme A [cytosol] | several | - | CPT1C | -
FAOXC5OHc_REVNo3: (3-Hydroxyisovalerylcoa->3-Hydroxyisovalerylcarnitine) (reversible) (No3) | 0.00574384 prot_Q92523 [extracellular] + pmet_FAOXC5OHc_REV [cytosol] -> L-carnitine [cytosol] + 3-Hydroxyisovaleryl Coenzyme A [cytosol] | several | - | CPT1B | -